Organism: Francisella tularensis subsp. tularensis SCHU S4
Category: Metabolite Pathway / Metabolic
Propagated by homology from SMP0653518

Summary:
The metabolism of 1-Acyl-sn-glycero-3-phosphoethanolamine compounds represents a tightly coordinated sequence of biosynthetic and degradative processes that connect lipid metabolism with central carbon pathways such as glycolysis. The pathway typically begins with the formation of glycerol 3-phosphate, generated through the NADPH-dependent reduction of dihydroxyacetone phosphate (DHAP) by glycerol-3-phosphate dehydrogenase, linking the lipid pathway to glycolytic intermediates. This glycerol 3-phosphate then serves as a foundational scaffold for phospholipid biosynthesis. In the first acylation step, glycerol-3-phosphate acyltransferase transfers an acyl group from a corresponding acyl-CoA (such as lauroyl-, myristoyl-, or palmitoyl-CoA) to the sn-1 position, producing a lysophosphatidic acid (LysoPA) species. A second acyl chain, typically unsaturated, is added at the sn-2 position by 1-acylglycerol-3-phosphate O-acyltransferase, forming a fully acylated phosphatidic acid (PA). This PA is then activated by CDP-diglyceride synthetase using cytidine triphosphate (CTP) to yield CDP-diacylglycerol (CDP-DG), a key intermediate in the biosynthesis of phospholipids. Through the action of phosphatidylserine synthase, L-serine is incorporated to form phosphatidylserine (PS), which is subsequently decarboxylated by phosphatidylserine decarboxylase to produce phosphatidylethanolamine (PE). This PE can then undergo N-acylation of its ethanolamine headgroup, catalyzed by phospholipase A1, which transfers an additional acyl group (often saturated) from an acyl-CoA to form 1-Acyl-sn-glycero-3-phosphoethanolamine (N-acyl-PE). At this point, the N-acyl-PE molecule may function as a membrane-associated signaling or structural lipid. However, it can also be routed back into central metabolism. Glycerophosphoryl diester phosphodiesterase hydrolyzes the compound to yield 1-acyl-sn-glycerol 3-phosphate, ethanolamine, and a proton. The liberated ethanolamine is further catabolized by ethanolamine ammonia-lyase, which converts it into acetaldehyde and ammonia. Acetaldehyde is then oxidized by acetaldehyde dehydrogenase in the presence of NAD⁺ and Coenzyme A to form acetyl-CoA, a core metabolic intermediate that feeds directly into the TCA cycle or glycolysis via the acetyl-CoA.

Pathway: 2-Acyl-sn-glycero-3-phosphoethanolamine (N-C16:0) metabolism (SMP0708823)